Pyrimidine metabolism in Butyrivibrio fibrisolvens
Subsystem of 831.0 (lanl/friendlyNets), a genome-scale metabolic model of Butyrivibrio fibrisolvens. It holds 57 reactions and 40 genes.
The model file names no subsystems; reactions are grouped by the subsystem or pathway that their identifiers have in BiGG, VMH, KEGG or MetaCyc, so a group may be only a fragment of its pathway.

1. ATP:CMP phosphotransferase (rxn00364_c0), EC 2.7.4.14, 2.7.4.25
   ATP + CMP + H+ <-> ADP + CDP  (cytosol)
   Genes: WP_074756269.1 or WP_074756334.1 or WP_027207542.1 or WP_022753880.1

2. 2'-Deoxycytidine diphosphate:oxidized-thioredoxin 2'-oxidoreductase (rxn06076_c0), EC 1.17.4.1
   CDP + trdrd -> H2O + dCDP + trdox  (cytosol)

3. ATP:dCMP phosphotransferase (rxn01219_c0), EC 2.7.4.14, 2.7.4.25
   dCMP + ATP + H+ <-> dCDP + ADP  (cytosol)
   Genes: WP_074756269.1 or WP_074756334.1 or WP_027207542.1 or WP_022753880.1

4. dCTP:cytidine 5'-phosphotransferase (rxn01705_c0), EC 2.7.1.48
   dCTP + Cytidine <-> CMP + H+ + dCDP  (cytosol)
   Genes: WP_022755458.1 or WP_022753617.1

5. dCTP:uridine 5'-phosphotransferase (rxn01674_c0), EC 2.7.1.48
   Uridine + dCTP <-> H+ + UMP + dCDP  (cytosol)
   Genes: WP_022755458.1 or WP_022753617.1

6. dATP:uridine 5'-phosphotransferase (rxn01129_c0), EC 2.7.1.48
   dATP + Uridine <-> dADP + H+ + UMP  (cytosol)
   Genes: WP_022755458.1 or WP_022753617.1

7. Uridine 5'-monophosphate phosphohydrolase (rxn00708_c0), EC 3.1.3.5
   H2O + UMP -> Phosphate + Uridine  (cytosol)
   Genes: WP_110073242.1 or WP_110074487.1 or WP_110072489.1

8. dTTP:uridine 5'-phosphotransferase (rxn01516_c0), EC 2.7.1.48
   Uridine + TTP -> H+ + UMP + dTDP  (cytosol)
   Genes: WP_022755458.1 or WP_022753617.1

9. dGTP:uridine 5'-phosphotransferase (rxn01370_c0), EC 2.7.1.48
   dGTP + Uridine <-> H+ + UMP + dGDP  (cytosol)
   Genes: WP_022755458.1 or WP_022753617.1

10. ATP:UMP phosphotransferase (rxn00119_c0), EC 2.7.4.14, 2.7.4.22, 2.7.4.4
   ATP + H+ + UMP <-> ADP + UDP  (cytosol)
   Genes: WP_080655254.1

11. dUTP:uridine 5'-phosphotransferase (rxn01679_c0), EC 2.7.1.48
   Uridine + dUTP <-> H+ + UMP + dUDP  (cytosol)
   Genes: WP_022755458.1 or WP_022753617.1

12. ITP:uridine 5'-phosphotransferase (rxn00715_c0), EC 2.7.1.48
   ITP + Uridine <-> H+ + IDP + UMP  (cytosol)
   Genes: WP_022755458.1

13. ITP:cytidine 5'-phosphotransferase (rxn00707_c0), EC 2.7.1.48
   ITP + Cytidine <-> IDP + CMP + H+  (cytosol)
   Genes: WP_022755458.1

14. dUTP:cytidine 5'-phosphotransferase (rxn01706_c0), EC 2.7.1.48
   dUTP + Cytidine <-> dUDP + CMP + H+  (cytosol)
   Genes: WP_022755458.1 or WP_022753617.1

15. dGTP:cytidine 5'-phosphotransferase (rxn01510_c0), EC 2.7.1.48
   dGTP + Cytidine <-> CMP + H+ + dGDP  (cytosol)
   Genes: WP_022755458.1 or WP_022753617.1

16. ATP:dTDP phosphotransferase (rxn01512_c0), EC 2.7.4.6
   ATP + dTDP -> ADP + TTP  (cytosol)

17. dTTP:cytidine 5'-phosphotransferase (rxn01515_c0), EC 2.7.1.48
   TTP + Cytidine -> CMP + H+ + dTDP  (cytosol)
   Genes: WP_022755458.1 or WP_022753617.1

18. UTP:uridine 5'-phosphotransferase (rxn00712_c0), EC 2.7.1.48
   UTP + Uridine -> UDP + H+ + UMP  (cytosol)
   Genes: WP_022755458.1 or WP_022753617.1

19. Uridine:phosphate alpha-D-ribosyltransferase (rxn01366_c0), EC 2.4.2.2, 2.4.2.3
   Phosphate + Uridine <-> Uracil + Ribose 1-phosphate  (cytosol)
   Genes: WP_110072297.1 or WP_022754438.1 or WP_110074068.1

20. 5,6-Dihydrouracil:NAD+ oxidoreductase (rxn00719_c0), EC 1.3.1.1
   Hydrouracil + NAD <-> Uracil + NADH + H+  (cytosol)
   Genes: WP_110073574.1

21. uracil hydro-lyase (adding D-ribose 5-phosphate;pseudouridine-5'-phosphate-forming) (rxn00776_c0), EC 3.2.-.-, 4.2.1.70
   Uracil + ribose-5-phosphate -> Pseudouridine 5'-phosphate + H2O  (cytosol)
   Genes: WP_110072418.1

22. UMP:diphosphate phospho-alpha-D-ribosyltransferase (rxn00711_c0), EC 2.4.2.9
   Uracil + PRPP -> PPi + H+ + UMP  (cytosol)
   Genes: WP_022754819.1

23. deoxyuridine:orthophosphate 2-deoxy-D-ribosyltransferase (rxn01799_c0), EC 2.4.2.1, 2.4.2.23, 2.4.2.3
   Phosphate + Deoxyuridine <-> Uracil + deoxyribose-1-phosphate  (cytosol)
   Genes: WP_022759054.1 or WP_110073607.1

24. GTP:uridine 5'-phosphotransferase (rxn00713_c0), EC 2.7.1.48
   GTP + Uridine -> GDP + H+ + UMP  (cytosol)
   Genes: WP_022755458.1

25. ATP:uridine 5'-phosphotransferase (rxn00709_c0), EC 2.7.1.48
   ATP + Uridine -> ADP + H+ + UMP  (cytosol)
   Genes: WP_022755458.1

26. dATP:cytidine 5'-phosphotransferase (rxn01128_c0), EC 2.7.1.48
   dATP + Cytidine <-> CMP + H+ + dADP  (cytosol)
   Genes: WP_022755458.1 or WP_022753617.1

27. NADPH:oxidized-thioredoxin oxidoreductase (rxn05289_c0), EC 1.6.4.5, 1.8.1.9
   NADPH + H+ + trdox <-> NADP + trdrd  (cytosol)
   Genes: WP_022754313.1

28. 2'-Deoxyuridine 5'-triphosphate:oxydized-thioredoxin 2'-oxidoreductase (rxn05235_c0), EC 1.17.4.2
   trdrd + CTP -> trdox + H2O + dCTP  (cytosol)
   Genes: WP_110074275.1 or WP_092044896.1

29. 2'-Deoxyuridine 5'-triphosphate:oxydized-thioredoxin 2'-oxidoreductase (rxn05236_c0), EC 1.17.4.2
   UTP + trdrd -> H2O + dUTP + trdox  (cytosol)
   Genes: WP_110074275.1 or WP_092044896.1

30. dUTP nucleotidohydrolase (rxn01519_c0), EC 3.6.1.19, 3.6.1.23
   H2O + dUTP -> PPi + 2 H+ + dUMP  (cytosol)
   Genes: WP_022753915.1

31. 2'-Deoxyuridine 5'-monophosphate phosphohydrolase (rxn01521_c0), EC 3.1.3.5
   H2O + dUMP -> Phosphate + Deoxyuridine  (cytosol)
   Genes: WP_110072489.1 or WP_110073242.1 or WP_110072489.1 or WP_110074487.1

32. ATP:deoxyuridine 5'-phosphotransferase (rxn01518_c0), EC 2.7.1.21
   Deoxyuridine + ATP -> ADP + H+ + dUMP  (cytosol)
   Genes: WP_022756468.1

33. 5,10-Methylenetetrahydrofolate:dUMP C-methyltransferase (rxn01520_c0), EC 2.1.1.45
   5-10-Methylenetetrahydrofolate + dUMP -> dTMP + Dihydrofolate  (cytosol)
   Genes: WP_110074547.1

34. Thymidylate 5'-phosphohydrolase (rxn01145_c0), EC 3.1.3.35, 3.1.3.5
   dTMP + H2O -> Thymidine + Phosphate  (cytosol)
   Genes: WP_110072489.1 or WP_110073242.1 or WP_110074487.1

35. ATP:thymidine 5'-phosphotransferase (rxn01143_c0), EC 2.7.1.21
   ATP + Thymidine -> ADP + H+ + dTMP  (cytosol)
   Genes: WP_022756468.1

36. ATP:dTMP phosphotransferase (rxn01513_c0), EC 2.7.4.12, 2.7.4.13, 2.7.4.9
   ATP + H+ + dTMP -> ADP + dTDP  (cytosol)

37. ATP:CDP phosphotransferase (rxn00409_c0), EC 2.7.4.6
   ATP + CDP -> ADP + CTP  (cytosol)

38. 2'-Deoxycytidine 5'-monophosphate phosphohydrolase (rxn01218_c0), EC 3.1.3.-, 3.1.3.5
   H2O + dCMP -> Deoxycytidine + Phosphate  (cytosol)
   Genes: WP_110072489.1 or WP_110073242.1 or WP_110074487.1

39. Deoxycytidine aminohydrolase (rxn01800_c0), EC 3.5.4.14, 3.5.4.5
   H2O + H+ + Deoxycytidine -> NH3 + Deoxyuridine  (cytosol)
   Genes: WP_110073129.1

40. dCMP aminohydrolase (rxn01217_c0), EC 3.5.4.12
   H2O + H+ + dCMP -> dUMP + NH3  (cytosol)
   Genes: WP_022754820.1

41. (S)-Dihydroorotate amidohydrolase (rxn01465_c0), EC 3.5.2.3
   S-Dihydroorotate + H2O <-> N-Carbamoyl-L-aspartate + H+  (cytosol)
   Genes: WP_110072661.1

42. 2',3'-Cyclic CMP 3'-nucleotidohydrolase (rxn02762_c0), EC 3.1.4.16
   2',3'-Cyclic CMP + H2O -> 3'-CMP + H+  (cytosol)
   Genes: WP_110073997.1

43. Cytidine-5'-monophosphate phosphohydrolase (rxn00363_c0), EC 3.1.3.5, 3.1.3.91
   H2O + CMP -> Phosphate + Cytidine  (cytosol)
   Genes: WP_110073242.1 or WP_110072489.1 or WP_110074487.1

44. GTP:cytidine 5'-phosphotransferase (rxn00369_c0), EC 2.7.1.-, 2.7.1.48
   GTP + Cytidine -> GDP + CMP + H+  (cytosol)
   Genes: WP_022755458.1

45. ATP:cytidine 5'-phosphotransferase (rxn00365_c0), EC 2.7.1.-, 2.7.1.213, 2.7.1.48
   ATP + Cytidine -> ADP + CMP + H+  (cytosol)
   Genes: WP_022755458.1

46. UTP:cytidine 5'-phosphotransferase (rxn00368_c0), EC 2.7.1.48
   UTP + Cytidine -> UDP + CMP + H+  (cytosol)
   Genes: WP_022755458.1

47. Cytidine aminohydrolase (rxn01368_c0), EC 3.5.4.5
   H2O + H+ + Cytidine -> NH3 + Uridine  (cytosol)
   Genes: WP_110073129.1

48. 2',3'-Cyclic UMP 3'-nucleotidohydrolase (rxn02522_c0), EC 3.1.4.16
   2',3'-Cyclic UMP + H2O -> 3'-UMP + H+  (cytosol)
   Genes: WP_110073997.1

49. P1,P4-bis(5'-uridyl)-tetraphosphate uridylohydrolase (rxn00714_c0), EC 3.6.1.17
   UppppU + H2O -> UTP + H+ + UMP  (cytosol)
   Genes: WP_074757870.1 or WP_022758781.1

50. UTP:L-glutamine amido-ligase (ADP-forming) (rxn00412_c0), EC 6.3.4.2
   H2O + ATP + L-Glutamine + UTP -> ADP + Phosphate + L-Glutamate + CTP + 2 H+  (cytosol)
   Genes: WP_110074377.1

51. UTP:ammonia ligase(ADP-forming) (rxn00410_c0), EC 6.3.4.2
   ATP + NH3 + UTP -> ADP + Phosphate + CTP + 2 H+  (cytosol)
   Genes: WP_110074377.1

52. hydrogen-carbonate:L-glutamine amido-ligase (ADP-forming, carbamate-phosphorylating) (rxn00414_c0), EC 6.3.5.5
   H2O + 2 ATP + L-Glutamine + H2CO3 -> 2 ADP + Phosphate + L-Glutamate + 2 H+ + Carbamoylphosphate  (cytosol)
   Genes: (WP_110072920.1 or WP_110073127.1) and WP_022759274.1

53. Carbamoyl-phosphate:L-aspartate carbamoyltransferase (rxn01018_c0), EC 2.1.3.2
   L-Aspartate + Carbamoylphosphate -> Phosphate + H+ + N-Carbamoyl-L-aspartate  (cytosol)
   Genes: WP_022753946.1 or WP_034453996.1

54. (S)-dihydroorotate:NAD+ oxidoreductase (rxn01361_c0), EC 1.3.1.14, 1.3.3.2
   NAD + S-Dihydroorotate <-> NADH + H+ + Orotate  (cytosol)
   Genes: WP_110072662.1 or WP_110072663.1

55. Orotidine-5'-phosphate:diphosphate phospho-alpha-D-ribosyl-transferase (rxn01362_c0), EC 2.4.2.10
   Orotate + PRPP -> PPi + H+ + Orotidylic acid  (cytosol)
   Genes: WP_022758028.1

56. orotidine-5'-phosphate carboxy-lyase (UMP-forming) (rxn00710_c0), EC 4.1.1.23
   Orotidylic acid + H+ -> UMP + CO2  (cytosol)
   Genes: WP_022758027.1

57. ATP:UDP phosphotransferase (rxn00117_c0), EC 2.7.4.6
   ATP + UDP -> ADP + UTP  (cytosol)